One subsystem of 29382.24 (emmamglass/PATHGENN), a genome-scale metabolic model of Staphylococcus cohnii: 90 reactions and 91 genes.
The model file names no subsystems; reactions are grouped by the subsystem or pathway that their identifiers have in BiGG, VMH, KEGG or MetaCyc, so a group may be only a fragment of its pathway.
Identifiers like spkc:KC8_06955 are KEGG genes, often of other species, which seem to stand in for this genome's matching genes.

reaction | equation | compartment | EC | gene rule | PMID
Adenylate Cyclase, Nucleus | ATP => PPi + cAMP + H+ | cytosol | 4.6.1.1 | spkc:KC8_06955 or ter:Tery_3412 or aba:Acid345_2395 or dsf:UWK_00157 or len:LEP3755_10520 or arp:NIES39_E02730 or lfs:HFV01_24045 | -
Adenosine 3',5'-Phosphate 5'-Nucleotidohydrolase, Nucleus | H2O + cAMP => AMP + H+ | cytosol | 3.1.4.17, 3.1.4.53 | ccoh:SAMEA4530647_0482 | -
Guanylate Cyclase, Nucleus | GTP => cGMP + PPi + H+ | cytosol | 4.6.1.1, 4.6.1.2 | spkc:KC8_06955 or ter:Tery_3412 or aba:Acid345_2395 or dsf:UWK_00157 or len:LEP3755_10520 or arp:NIES39_E02730 or lfs:HFV01_24045 | -
ATP:IDP phosphotransferase | IDP + ATP <=> ITP + ADP | cytosol | 2.7.4.6 | scoh:BZ166_10985 | -
Inosine 5'-triphosphate pyrophosphohydrolase | H2O + ITP => PPi + 2 H+ + IMP | cytosol | 3.6.1.-, 3.6.1.19, 3.6.1.8 | cug:C1N91_03625 or scoh:BZ166_00155 | -
5'-AMP nucleotidase | H2O + IMP <=> Inosine + Phosphate | cytosol | 3.1.3.5, 3.1.3.99 | sscz:RN70_09610 or hyz:AXW84_04670 or bana:BARAN1_0251 or cpip:CJF12_10225 or nmk:CHR53_23625 or bpus:UP12_04735 | -
Inosinase | H2O + Inosine <=> HYXN + beta-D-Ribofuranose | cytosol | 3.2.2.1, 3.2.2.2 | sje:AAV35_000745 or scoh:BZ166_05675 or ppe:PEPE_0161 | -
Inosine:Phosphate Alpha-D-Ribosyltransferase | HYXN + Ribose 1-phosphate => Phosphate + Inosine | cytosol | 2.4.2.1, 2.4.2.15 | scoh:BZ166_08205 | -
Adenosine Deaminase | H2O + H+ + Adenosine <=> NH3 + Inosine | cytosol | 3.5.4.4 | scoh:BZ166_04150 | -
Deoxyinosine:orthophosphate ribosyltransferase | HYXN + deoxyribose-1-phosphate => Deoxyinosine + Phosphate | cytosol | 2.4.2.1, 2.4.2.4 | scoh:BZ166_08205 | -
Deoxyadenosine Aminohydrolase | H2O + H+ + Deoxyadenosine <=> NH3 + Deoxyinosine | cytosol | 3.5.4.4 | scoh:BZ166_04150 | -
Hypoxanthine Phosphoribosyltransferase | PRPP + HYXN => PPi + H+ + IMP | cytosol | 2.4.2.8 | scoh:BZ166_03245 | -
IMP dehydrogenase | H2O + NAD + IMP <=> NADH + H+ + XMP | cytosol | 1.1.1.205 | scoh:BZ166_03710 or pln:Plano_3027 or hso:HS_0420 | -
Xanthosine 5'-Phosphate Phosphohydrolase | XMP + H2O => Xanthosine + Phosphate | cytosol | 3.1.3.5 | sscz:RN70_09610 or hyz:AXW84_04670 or bana:BARAN1_0251 or cpip:CJF12_10225 or nmk:CHR53_23625 or bpus:UP12_04735 | -
RXN0-363 | H2O + Xanthosine <=> D-Ribose + XAN | cytosol | 3.2.2.1, 3.2.2.8 | sje:AAV35_000745 or scoh:BZ166_05675 or ppe:PEPE_0161 | -
Xmp:Pyrophosphate Phosphoribosyltransferase | PRPP + XAN => PPi + H+ + XMP | cytosol | 2.4.2.22, 2.4.2.8 | scoh:BZ166_03720 or thl:TEH_15350 or scoh:BZ166_03245 | -
Gmp Synthetase | ATP + NH3 + XMP => PPi + AMP + 3 H+ + GMP | cytosol | 6.3.4.1, 6.3.5.2 | snl:BJD96_13040 or lsz:JCM16776_0247 | -
5'-AMP nucleotidase | GMP + H2O <=> Guanosine + Phosphate | cytosol | 3.1.3.5 | sscz:RN70_09610 or hyz:AXW84_04670 or bana:BARAN1_0251 or cpip:CJF12_10225 or nmk:CHR53_23625 or bpus:UP12_04735 | -
Guanosine ribohydrolase | H2O + Guanosine <=> Guanine + beta-D-Ribofuranose | cytosol | 3.2.2.1 | sje:AAV35_000745 or scoh:BZ166_05675 or ppe:PEPE_0161 | -
Diphosphate 5-Phospho-Alpha-D-Ribosyltransferase | PRPP + Guanine => PPi + H+ + GMP | cytosol | 2.4.2.22, 2.4.2.7, 2.4.2.8 | scoh:BZ166_03720 or thl:TEH_15350 or scoh:BZ166_03245 or syf:Synpcc7942_2454 or scoh:BZ166_10220 | -
Guanylate Kinase | ATP + H+ + GMP <=> ADP + GDP | cytosol | 2.7.4.8 | scoh:BZ166_12295 | -
Inosine-5'-Phosphate:Nadp+ Oxidoreductase (Aminating) | NADPH + 2 H+ + GMP => NADP + NH3 + IMP | cytosol | 1.6.6.8, 1.7.1.7 | scoh:BZ166_11650 | -
ADENYLOSUCCINATE-SYNTHASE-RXN | GTP + L-Aspartate + IMP => Phosphate + GDP + 2 H+ + Adenylosuccinate | cytosol | 6.3.4.4 | scoh:BZ166_04535 | -
6-N-(1,2-dicarboxyethyl)AMP AMP-lyase | Adenylosuccinate <=> AMP + Fumarate | cytosol | 4.3.2.2 | scoh:BZ166_08870 | -
6-N-(1,2-Dicarboxyethyl)Amp Amp-Lyase | SAICAR <=> Fumarate + AICAR | cytosol | 4.3.2.2 | scoh:BZ166_08870 | -
10-Formyltetrahydrofolate:5'-phosphoribosyl-5-amino-4- | 10-Formyltetrahydrofolate + AICAR <=> Tetrahydrofolate + FAICAR | cytosol | 2.1.2.3 | seqo:SE1039_08320 | -
Phosphoribosylglycinamide Formyltransferase | 10-Formyltetrahydrofolate + GAR <=> H+ + Tetrahydrofolate + N-Formyl-GAR | cytosol | 2.1.2.2 | scoh:BZ166_00515 | -
Phosphoribosylformylglycinamidine Synthase | N-Formyl-GAR + H2O + ATP + L-Glutamine => ADP + Phosphate + L-Glutamate + H+ + 5'-Phosphoribosylformylglycinamidine | cytosol | 6.3.5.3 | tnr:Thena_1233 | -
Phosphoribosylformylglycinamidine Cyclo-Ligase | 5'-Phosphoribosylformylglycinamidine + ATP <=> ADP + Phosphate + AIR + H+ | cytosol | 6.3.3.1 | snl:BJD96_09565 or clt:CM240_2724 or bpro:PMF13cell1_05378 | -
5-Amino-1-(5-Phospho-D-Ribosyl)Imidazole:Carbon-Dioxide Ligase (Adp-Forming) | ATP + H2CO3 + AIR => 5-phosphoribosyl-5-carboxyaminoimidazole + ADP + Phosphate + 2 H+ | cytosol | 6.3.4.18 | scoh:BZ166_00550 | -
IMP 1,2-hydrolase (decyclizing) | FAICAR => IMP + H2O | cytosol | 2.1.2.3, 3.5.4.10 | seqo:SE1039_08320 | -
Guanine Deaminase | H2O + H+ + Guanine => NH3 + XAN | cytosol | 3.5.4.3 | acum:C9E88_007475 | -
Xanthosine:Orthophosphate Ribosyltransferase | XAN + Ribose 1-phosphate => Phosphate + Xanthosine | cytosol | 2.4.2.-, 2.4.2.1 | scoh:BZ166_08205 | -
Deoxyguanosine:orthophosphate ribosyltransferase | Guanine + deoxyribose-1-phosphate => Phosphate + Deoxyguanosine | cytosol | 2.4.2.1, 2.4.2.4 | scoh:BZ166_08205 | -
dGTP triphosphohydrolase | H2O + dGTP <=> Triphosphate + Deoxyguanosine + H+ | cytosol | 3.1.5.1 | crs:FQB35_08135 | -
ATP:deoxyguanosine 5'-phosphotransferase | ATP + Deoxyguanosine <=> ADP + H+ + dGMP | cytosol | 2.7.1.113 | scoh:BZ166_02730 | -
2'-Deoxyguanosine 5'-monophosphate phosphohydrolase | dGMP + H2O => Deoxyguanosine + Phosphate | cytosol | 3.1.3.5 | sscz:RN70_09610 or hyz:AXW84_04670 or bana:BARAN1_0251 or cpip:CJF12_10225 or nmk:CHR53_23625 or bpus:UP12_04735 or kak:Kalk_02560 | -
Dgmp Phosphotransferase | ATP + H+ + dGMP <=> ADP + dGDP | cytosol | 2.7.4.12, 2.7.4.8 | scoh:BZ166_12295 | -
Dgdp Phosphotransferase | dGDP + ATP <=> dGTP + ADP | cytosol | 2.7.4.6 | scoh:BZ166_10985 | -
2'-Deoxyguanosine 5'-triphosphate diphosphohydrolase | H2O + dGTP => PPi + 2 H+ + dGMP | cytosol | 3.6.1.-, 3.6.1.19 | scoh:BZ166_00155 | -
dATP:pyruvate O2-phosphotransferase | Phosphoenolpyruvate + H+ + dGDP <=> Pyruvate + dGTP | cytosol | 2.7.1.40 | scoh:BZ166_09920 | -
GTP:pyruvate 2-O-phosphotransferase | GDP + Phosphoenolpyruvate + H+ <=> Pyruvate + GTP | cytosol | 2.7.1.40 | scoh:BZ166_09920 | -
dATP:pyruvate 2-O-phosphotransferase | Phosphoenolpyruvate + H+ + dADP <=> Pyruvate + dATP | cytosol | 2.7.1.40 | scoh:BZ166_09920 | -
Dadp Phosphotransferase | dADP + ATP <=> dATP + ADP | cytosol | 2.7.4.6 | scoh:BZ166_10985 | -
2'-Deoxyguanosine 5'-diphosphate:oxidized-thioredoxin | GDP + trdrd <=> H2O + dGDP + trdox | cytosol | 1.17.4.1 | snl:BJD96_11210 or pzi:CWO85_01355 or scoh:BZ166_01885 | -
2'-Deoxyadenosine 5'-diphosphate:oxidized-thioredoxin | ADP + trdrd <=> H2O + dADP + trdox | cytosol | 1.17.4.1 | snl:BJD96_11210 or pzi:CWO85_01355 or scoh:BZ166_01885 | -
Atp:Damp Phosphotransferase | ATP + H+ + dAMP <=> ADP + dADP | cytosol | 2.7.4.11, 2.7.4.3 | scoh:BZ166_07845 | -
Purine Nucleoside Phosphorylase | Guanine + Ribose 1-phosphate => Phosphate + Guanosine | cytosol | 2.4.2.1, 2.4.2.15 | scoh:BZ166_08205 | -
N-Ribosyladenine Ribohydrolase | H2O + Adenosine <=> Adenine + beta-D-Ribofuranose | cytosol | 3.2.2.1, 3.2.2.7 | sje:AAV35_000745 or scoh:BZ166_05675 or ppe:PEPE_0161 | -
Purine Nucleoside Phosphorylase | Phosphate + Adenosine <=> Adenine + Ribose 1-phosphate | cytosol | 2.4.2.1 | scoh:BZ166_08205 | -
Deoxyadenosine:orthophosphate ribosyltransferase | Adenine + deoxyribose-1-phosphate => Phosphate + Deoxyadenosine | cytosol | 2.4.2.1 | scoh:BZ166_08205 | -
ATP:deoxyadenosine 5'-phosphotransferase | ATP + Deoxyadenosine <=> ADP + H+ + dAMP | cytosol | 2.7.1.76 | snl:BJD96_12090 | -
2'-Deoxyadenosine 5'-monophosphate phosphohydrolase | dAMP + H2O => Deoxyadenosine + Phosphate | cytosol | 3.1.3.5 | sscz:RN70_09610 or hyz:AXW84_04670 or bana:BARAN1_0251 or cpip:CJF12_10225 or nmk:CHR53_23625 or bpus:UP12_04735 or kak:Kalk_02560 | -
ADENPRIBOSYLTRAN-RXN | PRPP + Adenine => PPi + AMP + H+ | cytosol | 2.4.2.7, 2.4.2.8 | scoh:BZ166_03245 or syf:Synpcc7942_2454 or scoh:BZ166_10220 | -
GMP synthase | H2O + ATP + L-Glutamine + XMP => PPi + AMP + L-Glutamate + 3 H+ + GMP | cytosol | 6.3.5.2 | snl:BJD96_13040 or lsz:JCM16776_0247 | -
ATP:ADP phosphatransferase | => | several | - | scoh:BZ166_10985 | - Closed in the default model.
Gdp Phosphotransferase | GDP + ATP <=> ADP + GTP | cytosol | 2.7.4.6 | scoh:BZ166_10985 | -
Atp:Didp Phosphotransferase | dIDP + ATP <=> dITP + ADP | cytosol | 2.7.4.6 | scoh:BZ166_10985 | -
2'-Deoxyinosine-5'-triphosphate pyrophosphohydrolase | H2O + dITP => dIMP + PPi + 2 H+ | cytosol | 3.6.1.-, 3.6.1.19 | scoh:BZ166_00155 | -
Adenylylsulfate Kinase | APS + ATP <=> 3-phosphoadenylylsulfate + ADP + H+ | cytosol | 2.7.1.25 | scoh:BZ166_04160 or pmob:HG718_01310 or ahu:A6A40_03165 or bju:BJ6T_83700 or bvl:BF3285c1_0489 or gur:Gura_3828 | -
5'-Nucleotidase | AMP + H2O => Adenosine + Phosphate | cytosol | 3.1.3.5 | sscz:RN70_09610 or hyz:AXW84_04670 or bana:BARAN1_0251 or cpip:CJF12_10225 or nmk:CHR53_23625 or bpus:UP12_04735 | -
ADENOSINE-KINASE-RXN | ATP + Adenosine => ADP + AMP + H+ | cytosol | 2.7.1.20, 2.7.1.74 | snl:BJD96_12090 | -
3.6.4.9-RXN | H2O + ATP => ADP + Phosphate + H+ | cytosol | 3.6.1.15, 3.6.1.3, 3.6.1.5 | gps:C427_1952 or cug:C1N91_03625 or mcl:MCCL_0243 or snl:BJD96_10770 or mett:CIT01_06085 or ccb:Clocel_1523 or scoh:BZ166_06125 or mas:Mahau_1243 or aaxa:NCTC10138_00241 | -
GTP diphosphohydrolase (diphosphate-forming) | H2O + GTP => PPi + 2 H+ + GMP | cytosol | 3.6.1.19, 3.6.1.8 | cug:C1N91_03625 or scoh:BZ166_00155 | -
ATP Pyrophosphatase | H2O + ATP => PPi + AMP + 2 H+ | cytosol | 3.6.1.8 | cug:C1N91_03625 | -
Sulfate Adenylyltransferase | PPi + APS => Sulfate + ATP | cytosol | 2.7.7.4 | snl:BJD96_13495 or aeh:Mlg_1260 or pmob:HG718_01310 or ahu:A6A40_03165 or bju:BJ6T_83700 or bvl:BF3285c1_0489 or gur:Gura_3828 | -
Urate,Nadh:Oxygen Oxidoreductase (5-Hydroxyisourate Forming) | Urate + NADH + O2 + H+ => 5-Hydroxyisourate + H2O + NAD | cytosol | 1.14.13.113 | kgy:EHF36_08190 or rst:ATY39_11355 | -
5-carboxyamino-1-(5-phospho-D-ribosyl)imidazole carboxymutase | 5'-Phosphoribosyl-4-carboxy-5-aminoimidazole => 5-phosphoribosyl-5-carboxyaminoimidazole + H+ | cytosol | 5.4.99.18 | scoh:BZ166_00555 or alq:C7Y71_006530 | -
XTP pyrophosphohydrolase | XTP + H2O => PPi + 2 H+ + XMP | cytosol | 3.6.1.-, 3.6.1.19, 3.6.1.66 | scoh:BZ166_00155 | -
Gtp Diphosphokinase | ATP + GTP <=> AMP + 2 H+ + Guanosine 5'-triphosphate,3'-diphosphate | cytosol | 2.7.6.5 | scoh:BZ166_00815 or scoh:BZ166_06570 or ssp:SSP1125 | -
Guanosine-5'-Triphosphate,3'-Diphosphate Pyrophosphatase | Guanosine 5'-triphosphate,3'-diphosphate + H2O => Guanosine 3',5'-bis(diphosphate) + Phosphate + H+ | cytosol | 3.6.1.11, 3.6.1.40 | scoh:BZ166_06705 or tav:G4V39_10830 | -
Guanosine-3',5'-bis(diphosphate) 3'-pyrophosphohydrolase | H2O + Guanosine 3',5'-bis(diphosphate) => PPi + GDP | cytosol | 3.1.7.2 | ssp:SSP1125 | -
2',3'-Cyclic GMP 3'-nucleotidohydrolase | 2',3'-Cyclic GMP + H2O <=> Gp + H+ | cytosol | 3.1.4.16 | nmk:CHR53_23625 or scoh:BZ166_00725 | -
3'-nucleotidase (GMP) | H2O + Gp => Phosphate + Guanosine | cytosol | 3.1.3.6 | nmk:CHR53_23625 or scoh:BZ166_00725 | -
2',3'-Cyclic AMP 3'-nucleotidohydrolase | 2',3'-Cyclic AMP + H2O <=> 3'-AMP + H+ | cytosol | 3.1.4.16 | nmk:CHR53_23625 or scoh:BZ166_00725 | -
3'-Adenosine monophosphate phosphohydrolase | H2O + 3'-AMP => Phosphate + Adenosine | cytosol | 3.1.3.6 | nmk:CHR53_23625 or scoh:BZ166_00725 | -
1-(5'-Phosphoribosyl)-5-Amino-4-Imidazolecarboxamide:Pyrophosphate Phosphoribosyltransferase | 5-Amino-4-imidazolecarboxyamide + PRPP => AICAR + PPi + H+ | cytosol | 2.4.2.7 | syf:Synpcc7942_2454 or scoh:BZ166_10220 | -
ATP:carbamate phosphotransferase | ADP + 2 H+ + Carbamoylphosphate => ATP + CO2 + NH3 | cytosol | 2.7.2.2 | scoh:BZ166_03560 or carc:NY10_818 | -
Allantoinase | (S)-(+)-allantoin + H2O => Allantoate + H+ | cytosol | 3.5.2.5 | snl:BJD96_12955 | -
Allantoate deiminase | H2O + 2 H+ + Allantoate <=> CO2 + NH3 + Ureidoglycine | cytosol | 3.5.3.9 | snl:BJD96_12930 | -
Ureidoglycine Aminohydrolase | Ureidoglycine + H2O => Ureidoglycolate + NH3 | cytosol | 3.5.3.-, 3.5.3.26 | scoh:BZ166_03590 | -
(S)-Ureidoglycolate:NADP+ oxidoreductase | NADP + Ureidoglycolate <=> Oxalurate + NADPH + H+ | cytosol | 1.1.1.154 | snl:BJD96_12915 or scoh:BZ166_03585 | -
(S)-Ureidoglycolate:NAD+ oxidoreductase | NAD + Ureidoglycolate <=> Oxalurate + NADH + H+ | cytosol | 1.1.1.154, 1.1.1.350 | snl:BJD96_12915 or scoh:BZ166_03585 | -
APS:ATP adenylyltransferase | ATP + APS => AppppA + Sulfate + H+ | cytosol | 2.7.7.53 | acto:C3V41_07755 | -
ADP:ATP adenylyltransferase | ATP + ADP => Phosphate + H+ + AppppA | cytosol | 2.7.7.53 | acto:C3V41_07755 | -
Adenylokinase | ATP + AMP + H+ <=> 2 ADP | cytosol | 2.7.4.3 | scoh:BZ166_07845 | -
Adp-Ribose Pyrophosphatase | ADPribose + H2O => AMP + 2 H+ + ribose-5-phosphate | cytosol | 3.6.1.-, 3.6.1.13, 3.6.1.21 | scoh:BZ166_10865 | -
Phosphoribosylaminoimidazole-Succinocarboxamide Synthetase | ATP + L-Aspartate + 5'-Phosphoribosyl-4-carboxy-5-aminoimidazole => ADP + Phosphate + 2 H+ + SAICAR | cytosol | 6.3.2.6 | scoh:BZ166_00545 | -
Glutamine Ribosylpyrophosphate 5-Phosphate Amidotransferase | H2O + L-Glutamine + PRPP => PPi + L-Glutamate + H+ + 5-Phosphoribosylamine | cytosol | 2.4.2.14 | snl:BJD96_09570 | -
Phosphoribosylglycinamide Synthetase | 5-Phosphoribosylamine + ATP + Glycine => GAR + ADP + Phosphate + H+ | cytosol | 6.3.4.13 | snl:BJD96_09550 | -

Subsystem: Purine metabolism